A KEGG organism pathway
Organism: Capnocytophaga sp. H2931 (Prokaryotes > Bacteria > Bacteroidota > Capnocytophaga)
Derived from the reference map by orthology, which does not show that the pathway is active here.

[Reaction sequence 1]
1. D-Fructose 6-phosphate + D-Glyceraldehyde 3-phosphate <=> D-Erythrose 4-phosphate + D-Xylulose 5-phosphate (R01067, EC 2.2.1.1). Catalysed by transketolase: CGC52_10405, CGC52_10440.
2. D-Erythrose 4-phosphate + D-Fructose 6-phosphate <=> Sedoheptulose 7-phosphate + D-Glyceraldehyde 3-phosphate. Sedoheptulose 7-phosphate + D-Glyceraldehyde 3-phosphate <=> D-Erythrose 4-phosphate + D-Fructose 6-phosphate (R08575, EC 2.2.1.2). Catalysed by transaldolase: fsa (CGC52_09150).
3. Sedoheptulose 7-phosphate + D-Glyceraldehyde 3-phosphate <=> D-Ribose 5-phosphate + D-Xylulose 5-phosphate (R01641, EC 2.2.1.1). Catalysed by transketolase: CGC52_10405, CGC52_10440.
4. D-Xylulose 5-phosphate <=> D-Ribulose 5-phosphate. D-Ribulose 5-phosphate <=> D-Xylulose 5-phosphate (R01529, EC 5.1.3.1). Catalysed by ribulose-phosphate 3-epimerase: CGC52_02415.
5. D-Ribulose 5-phosphate <=> D-Ribose 5-phosphate. D-Ribose 5-phosphate <=> D-Ribulose 5-phosphate (R01056, EC 5.3.1.6). Catalysed by ribose 5-phosphate isomerase B: rpiB (CGC52_06660).

[Reaction sequence 2 (genes listed for only part of it)]
1. beta-D-Glucose 6-phosphate => D-Glucono-1,5-lactone 6-phosphate. Reaction R02736 or R10907. No gene is listed for this step.
2. D-Glucono-1,5-lactone 6-phosphate => 6-Phospho-D-gluconate. Reaction R02035. No gene is listed for this step.
3. 6-Phospho-D-gluconate => D-Ribulose 5-phosphate. Reaction R01528 or R10221. No gene is listed for this step.
4. D-Ribulose 5-phosphate <=> D-Xylulose 5-phosphate. Reaction R01529 (CGC52_02415), as in step 4 of reaction sequence 1.
5. From the product of step 3: D-Ribulose 5-phosphate <=> D-Ribose 5-phosphate. Reaction R01056 (rpiB), as in step 5 of reaction sequence 1.
6. D-Ribose 5-phosphate + D-Xylulose 5-phosphate <=> Sedoheptulose 7-phosphate + D-Glyceraldehyde 3-phosphate. Reaction R01641 (CGC52_10405, CGC52_10440), as in step 3 of reaction sequence 1.
7. Sedoheptulose 7-phosphate + D-Glyceraldehyde 3-phosphate <=> D-Erythrose 4-phosphate + D-Fructose 6-phosphate. Reaction R08575 (fsa), as in step 2 of reaction sequence 1.
8. D-Erythrose 4-phosphate + D-Xylulose 5-phosphate <=> D-Fructose 6-phosphate + D-Glyceraldehyde 3-phosphate. Reaction R01067 (CGC52_10405, CGC52_10440), as in step 1 of reaction sequence 1.
9. D-Fructose 6-phosphate <=> alpha-D-Glucose 6-phosphate. alpha-D-Glucose 6-phosphate <=> D-Fructose 6-phosphate (R13199, EC 5.3.1.9). Catalysed by glucose-6-phosphate isomerase: CGC52_04495.
10. alpha-D-Glucose 6-phosphate <=> beta-D-Glucose 6-phosphate (R02739, EC 5.3.1.9). Catalysed by glucose-6-phosphate isomerase: CGC52_04495.

[Reaction sequence 3 (genes listed for only part of it)]
1. D-Ribulose 5-phosphate + Formaldehyde <=> D-arabino-Hex-3-ulose 6-phosphate. Reaction R05338. No gene is listed for this step.
2. D-arabino-Hex-3-ulose 6-phosphate <=> D-Fructose 6-phosphate. Reaction R05339. No gene is listed for this step.
3. D-Fructose 6-phosphate => D-Fructose 1,6-bisphosphate. ATP + D-Fructose 6-phosphate <=> ADP + D-Fructose 1,6-bisphosphate (R00756, EC 2.7.1.11). Catalysed by 6-phosphofructokinase 1: pfkA (CGC52_00765).
4. D-Fructose 1,6-bisphosphate <=> D-Glyceraldehyde 3-phosphate. D-Fructose 1,6-bisphosphate <=> Glycerone phosphate + D-Glyceraldehyde 3-phosphate (R01068, EC 4.1.2.13). Catalysed by fructose-bisphosphate aldolase, class II: CGC52_00420.

[Further reactions]
- D-Ribose 5-phosphate <=> 5-Phospho-alpha-D-ribose 1-diphosphate. ATP + D-Ribose 5-phosphate <=> AMP + 5-Phospho-alpha-D-ribose 1-diphosphate (R01049, EC 2.7.6.1). Catalysed by ribose-phosphate pyrophosphokinase: CGC52_06595.
- D-Glyceraldehyde 3-phosphate => 3-Phospho-D-glycerate. D-Glyceraldehyde 3-phosphate + NADP+ + H2O <=> 3-Phospho-D-glycerate + NADPH + H+ (R01058, EC 1.2.1.9). Catalysed by glyceraldehyde-3-phosphate dehydrogenase (NADP+): CGC52_06220.
- D-Fructose 1,6-bisphosphate => D-Fructose 6-phosphate. D-Fructose 1,6-bisphosphate + H2O <=> D-Fructose 6-phosphate + Orthophosphate (R00762, EC 3.1.3.11). Catalysed by fructose-1,6-bisphosphatase I: CGC52_07045.
- alpha-D-Glucose 6-phosphate <=> beta-D-Fructose 6-phosphate (R02740, EC 5.3.1.9). Catalysed by glucose-6-phosphate isomerase: CGC52_04495.
- alpha-D-Ribose 1-phosphate <=> D-Ribose 5-phosphate (R01057, EC 5.4.2.2). Catalysed by phosphoglucomutase: CGC52_11080.
- 2-Deoxy-D-ribose 5-phosphate <=> D-Glyceraldehyde 3-phosphate. 2-Deoxy-D-ribose 5-phosphate <=> D-Glyceraldehyde 3-phosphate + Acetaldehyde (R01066, EC 4.1.2.4). Catalysed by deoxyribose-phosphate aldolase: deoC (CGC52_03580).

This pathway is Pentose phosphate pathway - Capnocytophaga sp. H2931.
KEGG pathway capq00030
Class: Metabolism > Carbohydrate metabolism

[Modules complete in this genome]
- PRPP biosynthesis, ribose-5P => PRPP (M00005)
- Pentose phosphate pathway, non-oxidative phase, fructose-6P => ribose-5P (M00007)
